Transport in Pasteurella multocida
Subsystem of 747.973 (emmamglass/Bacterial_Pathogens_GENRE_Database), a genome-scale metabolic model of Pasteurella multocida. It holds 34 reactions.
The model file names no subsystems; reactions are grouped by the subsystem or pathway that their identifiers have in BiGG, VMH, KEGG or MetaCyc, so a group may be only a fragment of its pathway.

reaction | equation | compartment | EC | gene rule | PMID
Mitochondrial thiamine pyrophosphate carrier 1 | TPP [extracellular] ⇌ TPP [cytosol] | several | - | - | -
glycerophoglycerol transport via diffusion (extracellular to periplasm) | Glycerophosphoglycerol [extracellular] ⇌ Glycerophosphoglycerol [cytosol] | several | - | - | -
Transport of dethiobiotin, mitochondrial | Dethiobiotin [extracellular] ⇌ Dethiobiotin [cytosol] | several | - | - | -
Light_rxn_1 | 2 NADPH [cytosol] + O2 [cytosol] + 14 H+ [cytosol] → 2 H2O [extracellular] + 12 H+ [extracellular] + 2 NADP [cytosol] | several | - | - | -
magnesium (Mg+2) transport in/out via proton antiport (periplasm) | Mg [extracellular] + 2 H+ [extracellular] ⇌ 2 H+ [cytosol] + Mg [cytosol] | several | - | - | -
manganese transport in via proton symport | Mn2+ [extracellular] + H+ [extracellular] ⇌ Mn2+ [cytosol] + H+ [cytosol] | several | 2.A.55.-.- | - | -
electrogenic potassium:proton antiport | K+ [extracellular] + 2 H+ [extracellular] ⇌ K+ [cytosol] + 2 H+ [cytosol] | several | - | - | -
Co(III) Reductase: S. oneidensis | 2 Co3+ [extracellular] + mql7 [extracellular] ⇌ Menaquinone 7 [cytosol] + 2 H+ [cytosol] + 2 Co2+ [cytosol] | several | - | - | -
cobalt (Co+2) transport via diffusion (extracellular to periplasm) | Co2+ [extracellular] ⇌ Co2+ [cytosol] | several | - | - | -
Nitrite Reductase | H+ [extracellular] + Nitrite [extracellular] + 3 mql7 [extracellular] ⇌ 2 H2O [cytosol] + NH3 [cytosol] + 3 Menaquinone 7 [cytosol] | several | 1.7.2.2 | - | -
Nadh Transport, Glyoxysome | H+ [extracellular] ⇌ NADH [cytosol] + H+ [cytosol] | several | - | - | -
ADP:ATP exchange | Phosphate [extracellular] ⇌ ATP [cytosol] + ADP [cytosol] + Phosphate [cytosol] | several | - | - | -
Cotransport of L-histidine and H+ | 2 H+ [extracellular] + 2 L-Histidine [extracellular] ⇌ 2 H+ [cytosol] + 2 L-Histidine [cytosol] | several | - | - | -
calcium transport in/out via proton antiporter | Ca2+ [extracellular] + H+ [extracellular] ⇌ Ca2+ [cytosol] + H+ [cytosol] | several | 2.A.19.-.- | - | -
Light_rxn_2 | 3 ADP [cytosol] + 3 Phosphate [extracellular] + 14 H+ [extracellular] ⇌ 3 H2O [cytosol] + 3 ATP [cytosol] + 11 H+ [cytosol] | several | - | - | -
- | L-Glutamate [extracellular] + L-Proline [extracellular] ⇌ L-Glutamate [cytosol] + L-Proline [cytosol] | several | - | - | -
aspartate-glutamate peroxisomal shuttle | L-Glutamate [extracellular] + L-Aspartate [extracellular] ⇌ L-Glutamate [cytosol] + L-Aspartate [cytosol] | several | - | - | -
Chloride/Proton Antiport | 2 Cl- [extracellular] + H+ [extracellular] ⇌ H+ [cytosol] + 2 Cl- [cytosol] | several | - | - | -
L-isoleucine transport via diffusion (extracellular to periplasm) | L-Isoleucine [extracellular] ⇌ L-Isoleucine [cytosol] | several | - | - | -
L-lysine transport via diffusion (extracellular to periplasm) | L-Lysine [extracellular] ⇌ L-Lysine [cytosol] | several | - | - | -
sodium independent glutamine/arginine exchange | L-Arginine [extracellular] + L-Glutamine [extracellular] ⇌ L-Arginine [cytosol] + L-Glutamine [cytosol] | several | - | - | -
Trans-Rxnbwi-115637.Ce.Maizeexp.Tyr_Tyr | L-Tyrosine [extracellular] + H+ [extracellular] ⇌ H+ [cytosol] + L-Tyrosine [cytosol] | several | 2.A.3.1.- | - | -
Cotransport of L-glycine and H+ | 2 Glycine [extracellular] + 2 H+ [extracellular] ⇌ 2 Glycine [cytosol] + 2 H+ [cytosol] | several | - | - | -
Cotransport of L-cysteine and H+ | 2 H+ [extracellular] + 2 L-Cysteine [extracellular] ⇌ 2 H+ [cytosol] + 2 L-Cysteine [cytosol] | several | - | - | -
Cotransport of L-methionine and H+ | 2 L-Methionine [extracellular] + 2 H+ [extracellular] ⇌ 2 L-Methionine [cytosol] + 2 H+ [cytosol] | several | - | - | -
Cotransport of L-serine and H+ | 2 L-Serine [extracellular] + 2 H+ [extracellular] ⇌ 2 L-Serine [cytosol] + 2 H+ [cytosol] | several | - | - | -
L-threonine  via sodium symport (periplasm) | L-Threonine [extracellular] + Na+ [extracellular] ⇌ L-Threonine [cytosol] + Na+ [cytosol] | several | - | - | -
Cotransport of L-phenylalanine and H+ | 2 L-Phenylalanine [extracellular] + 2 H+ [extracellular] ⇌ 2 L-Phenylalanine [cytosol] + 2 H+ [cytosol] | several | - | - | -
Cotransport of L-leucine and H+ | 2 H+ [extracellular] + 2 L-Leucine [extracellular] ⇌ 2 H+ [cytosol] + 2 L-Leucine [cytosol] | several | - | - | -
Trans-Rxnbwi-115362.Ce.Maizeexp.Asn_Asn | L-Asparagine [extracellular] ⇌ L-Asparagine [cytosol] | several | - | - | -
Cotransport of L-alanine and H+ | 2 L-Alanine [extracellular] + 2 H+ [extracellular] ⇌ 2 L-Alanine [cytosol] + 2 H+ [cytosol] | several | - | - | -
glucose transport via diffusion (extracellular to periplasm) | D-Glucose [extracellular] ⇌ D-Glucose [cytosol] | several | - | - | -
L-Valine Transport In Via Sodium Symport | L-Valine [extracellular] + Na+ [extracellular] ⇌ L-Valine [cytosol] + Na+ [cytosol] | several | - | - | -
Trans-Rxnbwi-115637.Ce.Maizeexp.Trp_Trp | L-Tryptophan [extracellular] + H+ [extracellular] ⇌ L-Tryptophan [cytosol] + H+ [cytosol] | several | 2.A.3.1.- | - | -